blankName (saracardoso/Metabolic_Models): Tryptophan metabolism
Organism: Homo sapiens
14 reactions and 19 genes.

- crotonyl-CoA + H2O => (S)-3-hydroxybutyryl-CoA in the mitochondria. MAR03164 (EC 4.2.1.17), encoded by HADHA and EHHADH and ECHS1. PMID 1735445, 8012501, 8188243, 13295248. KEGG R03026; MetaNetX MNXR97883.
- (S)-3-hydroxybutyryl-CoA + NAD+ => acetoacetyl-CoA + H+ + NADH in the mitochondria. MAR03166 (EC 1.1.1.35, 1.1.1.211), encoded by HSD17B10 and HADHA and HADH. PMID 10231530, 10329704, 1651711, 1735445, 6773478, 7150615, 8188243, 8687463, 9553139, 8687463, 10231530. KEGG R01975; MetaNetX MNXR100541.
- acetoacetyl-CoA + CoA <=> 2 acetyl-CoA in the mitochondria. MAR03885 (EC 2.3.1.9), encoded by ACAT1. PMID 10064897, 10806397, 1121274, 11330060, 15733928, 1679347, 16927236, 17236799, 1735445, 1979337, 3194209, 6131897, 6378901, 7911016, 8241273, 3709573. Rhea 21039, 21036; KEGG R00238; MetaNetX MNXR95194.
- 2-amino-3-carboxymuconate semialdehyde => H+ + H2O + quinolinate in the cytosol. MAR04250, no gene assigned. KEGG R04293; MetaNetX MNXR103396.
- 3-hydroxy-L-kynurenine + H+ => 3-hydroxykynurenamine + CO2 in the cytosol. MAR08091 (EC 4.1.1.28), encoded by DDC. MetaNetX MNXR94906.
- 3-hydroxykynurenamine + O2 => 4,8-dihydroxyquinoline + H+ + H2O2 + NH3 in the cytosol. MAR08092 (EC 1.4.3.4), encoded by MAOB or MAOA. KEGG R04907; MetaNetX MNXR94907.
- H2O + indole-3-acetaldehyde + NAD+ => 2 H+ + indoleacetate + NADH in the mitochondria. MAR08563 (EC 1.2.1.4, 1.2.1.5), encoded by ALDH2 or ALDH1B1 or ALDH7A1. KEGG R02678; MetaNetX MNXR95744. Closed in the default model.
- AKG + kynurenine => 4-(2-aminophenyl)-2,4-dioxobutanoate + glutamate in the cytosol. MAR08564 (EC 2.6.1.7), encoded by AADAT or KYAT3 or KYAT1. MetaNetX MNXR100948.
- 4-(2-aminophenyl)-2,4-dioxobutanoate => 4-hydroxy-2-quinolinecarboxylic acid + H2O in the cytosol. MAR08565, no gene assigned. KEGG R03445; MetaNetX MNXR100949.
- H+ + melatonin + NADPH + O2 => 6-hydroxymelatonin + H2O + NADP+ in the cytosol. MAR08566 (EC 1.14.14.1), encoded by CYP1B1 or CYP1A1 or CYP1A2 or CYP2C19. MetaNetX MNXR101458. Closed in the default model.
- H2O + melatonin => 6-hydroxymelatonin + 2 H+ in the cytosol. RE2426C (EC 3.4.21.59), no gene assigned. PMID 12044950. MetaNetX MNXR103669. Closed in the default model.
- 4 H+ + 3 melatonin + 4 O2- => 3 formyl-N-acetyl-5-methoxykynurenamine + 2 H2O in the cytosol. RE2439C (EC 2.5.1.18), no gene assigned. PMID 12044950. MetaNetX MNXR103673.
- H2O + melatonin => H+ + melatonin radical in the cytosol. RE2601C (EC 3.4.15.1), no gene assigned. PMID 12044950. Closed in the default model.
- melatonin radical => cyclic-3-hydroxymelatonin + H+ in the cytosol. RE2746C, no gene assigned. PMID 12044950. Closed in the default model.